2702.459 (emmamglass/bacterialvaginosis_interactions): Drug metabolism - cytochrome P450
Organism: Gardnerella vaginalis
3 reactions and 1 gene.
The model file names no subsystems; reactions are grouped by the subsystem or pathway that their identifiers have in BiGG, VMH, KEGG or MetaCyc, so a group may be only a fragment of its pathway.
Identifiers like gvg:HMPREF0421_20841 are KEGG genes, often of other species, which seem to stand in for this genome's matching genes.

1. 2-phenyl-1,3-propanediol monocarbamate:NAD+ oxidoreductase (rxn11834_c), EC 1.1.1.1
   2-Phenyl-1,3-propanediol monocarbamate + NAD ⇌ 3-Carbamoyl-2-phenylpropionaldehyde + NADH + H+  (cytosol)
   Genes: gvg:HMPREF0421_20841

2. 4-hydroxy-5-phenyltetrahydro-1,3-oxazin-2-one:NAD+ oxidoreductase (rxn11838_c), EC 1.1.1.1
   4-Hydroxy-5-phenyltetrahydro-1,3-oxazin-2-one + NAD → 5-Phenyl-1,3-oxazinane-2,4-dione + NADH + H+  (cytosol)
   Genes: gvg:HMPREF0421_20841

3. alcophosphamide:NAD+ oxidoreductase (rxn11809_c), EC 1.1.1.1
   Aldophosphamide + NADH + H+ ⇌ Alcophosphamide + NAD  (cytosol)
   Genes: gvg:HMPREF0421_20841